Terpenoid backbone biosynthesis in Sarcina nov ERR1022372
Subsystem of AGORA2 Sarcina nov ERR1022372, a genome-scale metabolic model of Sarcina nov ERR1022372, version 2.01. It holds 15 reactions and 10 genes.

1. Dehydrosqualene desaturase (EC 1.14.99.-), EC 1.3.8.2
   Dehydrosqualene + 3 FAD -> 4,4-Diaponeurosporene + 3 FADH2  (cytosol)
   Genes: ERR1022372.contigs.RAST.CDS.2816

2. 1-deoxy-D-xylulose 5-phosphate synthase, EC 4.1.3.37
   Glyceraldehyde 3-phosphate + H+ + Pyruvate -> CO2 + 1-deoxy-D-xylulose 5-phosphate  (cytosol)
   Genes: ERR1022372.contigs.RAST.CDS.2147

3. 1-deoxy-D-xylulose reductoisomerase, reversible, EC 1.1.1.267
   1-deoxy-D-xylulose 5-phosphate + H+ + NADPH <-> 2-C-methyl-D-erythritol 4-phosphate + NADP+  (cytosol)
   Genes: ERR1022372.contigs.RAST.CDS.2740

4. 2-C-methyl-D-erythritol 4-phosphate cytidylyltransferase, EC 2.7.7.60
   2-C-methyl-D-erythritol 4-phosphate + CTP + H+ -> 4-(cytidine 5-diphospho)-2-C-methyl-D-erythritol + Diphosphate  (cytosol)
   Genes: ERR1022372.contigs.RAST.CDS.154

5. 4-(cytidine 5-diphospho)-2-C-methyl-D-erythritol kinase, EC 2.7.1.148
   4-(cytidine 5-diphospho)-2-C-methyl-D-erythritol + ATP -> 2-phospho-4-(cytidine 5-diphospho)-2-C-methyl-D-erythritol + ADP + H+  (cytosol)
   Genes: ERR1022372.contigs.RAST.CDS.1107

6. 2-C-methyl-D-erythritol 2,4-cyclodiphosphate synthase, EC 4.6.1.12
   2-phospho-4-(cytidine 5-diphospho)-2-C-methyl-D-erythritol -> 2-C-methyl-D-erythritol 2,4-cyclodiphosphate + CMP  (cytosol)
   Genes: ERR1022372.contigs.RAST.CDS.688

7. 2C-methyl-D-erythritol 2,4 cyclodiphosphate dehydratase, EC 1.17.7.1
   2-C-methyl-D-erythritol 2,4-cyclodiphosphate + NADH -> 1-hydroxy-2-methyl-2-(E)-butenyl 4-diphosphate + H2O + NAD+  (cytosol)
   Genes: ERR1022372.contigs.RAST.CDS.2742

8. 1-hydroxy-2-methyl-2-(E)-butenyl 4-diphosphate reductase (dmpp), EC 1.17.1.2
   1-hydroxy-2-methyl-2-(E)-butenyl 4-diphosphate + H+ + NADH -> Dimethylallyl diphosphate + H2O + NAD+  (cytosol)
   Genes: ERR1022372.contigs.RAST.CDS.1825

9. 4-hydroxy-3-methylbut-2-enyl diphosphate reductase (NADP), reversible, EC 1.17.1.2
   1-hydroxy-2-methyl-2-(E)-butenyl 4-diphosphate + H+ + NADPH <-> Dimethylallyl diphosphate + H2O + NADP+  (cytosol)
   Genes: ERR1022372.contigs.RAST.CDS.1825

10. 1-hydroxy-2-methyl-2-(E)-butenyl 4-diphosphate reductase (ipdp), EC 1.17.1.2
   1-hydroxy-2-methyl-2-(E)-butenyl 4-diphosphate + H+ + NADH -> H2O + Isopentenyl diphosphate + NAD+  (cytosol)
   Genes: ERR1022372.contigs.RAST.CDS.1825

11. geranylgeranyltranstransferase, EC 2.5.1.81
   2-trans,6-trans,10-trans-geranylgeranyl diphosphate(3-) + Isopentenyl diphosphate -> all-trans-Pentaprenyl diphosphate + Diphosphate  (cytosol)
   Genes: ERR1022372.contigs.RAST.CDS.2911 or ERR1022372.contigs.RAST.CDS.1095

12. trans-pentaprenyltranstransferase, EC 2.5.1.90
   Isopentenyl diphosphate + all-trans-Pentaprenyl diphosphate -> all-trans-Hexaprenyl diphosphate + Diphosphate  (cytosol)
   Genes: ERR1022372.contigs.RAST.CDS.1095 or ERR1022372.contigs.RAST.CDS.2911

13. trans-hexaprenyltranstransferase, EC 2.5.1.30
   all-trans-Hexaprenyl diphosphate + Isopentenyl diphosphate -> all-trans-Heptaprenyl diphosphate + Diphosphate  (cytosol)
   Genes: (ERR1022372.contigs.RAST.CDS.1095 or ERR1022372.contigs.RAST.CDS.2911) and unknown gene

14. all-trans-Heptaprenyltransferase, EC 2.5.1.90
   all-trans-Heptaprenyl diphosphate + Isopentenyl diphosphate -> all-trans-Octaprenyl diphosphate + Diphosphate  (cytosol)

15. isopentenyl-diphosphateNAD(P)+ oxidoreductase, EC 1.17.1.2
   1-hydroxy-2-methyl-2-(E)-butenyl 4-diphosphate + H+ + NADPH -> H2O + Isopentenyl diphosphate + NADP+  (cytosol)
   Genes: ERR1022372.contigs.RAST.CDS.1825

Genes: ERR1022372.contigs.RAST.CDS.1107, ERR1022372.contigs.RAST.CDS.2816, ERR1022372.contigs.RAST.CDS.1825, ERR1022372.contigs.RAST.CDS.2740, ERR1022372.contigs.RAST.CDS.2147, ERR1022372.contigs.RAST.CDS.2911, ERR1022372.contigs.RAST.CDS.1095, ERR1022372.contigs.RAST.CDS.2742, ERR1022372.contigs.RAST.CDS.688, ERR1022372.contigs.RAST.CDS.154